A KEGG organism pathway
Organism: Streptococcus intermedius B196 (Prokaryotes > Bacteria > Bacilli > Streptococcus)
Genes are placed on KEGG's reference pathway by orthology. The organism may not use every step.

Reactions
- Nicotinate D-ribonucleotide <=> Deamino-NAD+. ATP + Nicotinate D-ribonucleotide <=> Diphosphate + Deamino-NAD+ (R03005, EC 2.7.7.18). Catalysed by nicotinate-nucleotide adenylyltransferase: nadD (SIR_1462).
- Deamino-NAD+ => NAD+. ATP + Deamino-NAD+ + Ammonia <=> AMP + Diphosphate + NAD+ (R00189, EC 6.3.1.5). Catalysed by NAD+ synthase: nadE (SIR_1350).
- Nicotinate D-ribonucleotide <=> Nicotinate. Nicotinate D-ribonucleotide + Diphosphate + ADP + Orthophosphate <=> Nicotinate + 5-Phospho-alpha-D-ribose 1-diphosphate + ATP + H2O + H+ (R01724, EC 6.3.4.21). Catalysed by nicotinate phosphoribosyltransferase: SIR_1351.
- Nicotinate D-ribonucleoside <=> Nicotinate. Nicotinate D-ribonucleoside + Orthophosphate <=> Nicotinate + alpha-D-Ribose 1-phosphate + H+ (R02295, EC 2.4.2.1). Catalysed by purine-nucleoside phosphorylase: punA (SIR_1020); purine-nucleoside phosphorylase: deoD (SIR_1019).
- Nicotinamide D-ribonucleotide <=> NAD+. ATP + Nicotinamide D-ribonucleotide <=> Diphosphate + NAD+ (R00137, EC 2.7.7.18). Catalysed by nicotinate-nucleotide adenylyltransferase: nadD.
- NAD+ => NADP+. ATP + NAD+ <=> ADP + NADP+ (R00104, EC 2.7.1.23). Catalysed by NAD+ kinase: ppnK (SIR_0568).
- NAD+ => Nicotinamide. NAD+ + Histone N6-acetyl-L-lysine + H2O <=> Nicotinamide + Histone-L-lysine + O-Acetyl-ADP-ribose + H+ (R10633, EC 2.3.1.286). Catalysed by NAD-dependent protein deacetylase/lipoamidase: SIR_0831.
- NAD+ => Nicotinamide. NAD+ + Protein N6-acetyl-L-lysine + H2O <=> Nicotinamide + Protein lysine + O-Acetyl-ADP-ribose + H+ (R10634, EC 2.3.1.286). Catalysed by NAD-dependent protein deacetylase/lipoamidase: SIR_0831.
- Nicotinamide-beta-riboside <=> Nicotinamide. Nicotinamide-beta-riboside + Orthophosphate <=> Nicotinamide + alpha-D-Ribose 1-phosphate (R02294, EC 2.4.2.1). Catalysed by purine-nucleoside phosphorylase: punA; purine-nucleoside phosphorylase: deoD.

Name of this pathway: Nicotinate and nicotinamide metabolism - Streptococcus intermedius B196
KEGG pathway sib00760
Class: Metabolism > Metabolism of cofactors and vitamins
